One subsystem of Path2Models BMID000000140389, a genome-scale metabolic model of Brucella suis VBI22: 14 reactions and 19 genes.
The model assigns no subsystems; reactions are grouped by the KEGG pathway of their KEGG reaction, so a group may be only a fragment of its pathway. Arrows are two-way because the pipeline did not curate directions.

reaction | equation | compartment | EC | gene rule | PMID
O3-acetyl-L-serine:hydrogen-sulfide 2-amino-2-carboxyethyltransferase | acetate + L-cysteine zwitterion <-> O-acetyl-L-serine zwitterion + hydrogen sulfide | intracellular | 2.5.1.47, 2.5.1.49, 2.5.1.65, 4.2.99.8 | BSVBI22_A1049 or MetaCyc_GJTI_1067_MONOMER | -
acetyl-CoA:L-serine O-acetyltransferase | CoA + O-acetyl-L-serine zwitterion <-> acetyl-CoA(4-) + L-serine | intracellular | 2.3.1.30 | BSVBI22_A1258 or MetaCyc_GJTI_1281_MONOMER | -
O4-succinyl-L-homoserine:hydrogen sulfide S-(3-amino-3-carboxypropyl)transferase | O-succinyl-L-homoserinate(1-) + hydrogen sulfide <-> homocysteine zwitterion + succinate(2-) | intracellular | 2.5.1.-, 2.5.1.48, 4.2.99.9 | BSVBI22_A0306 or MetaCyc_GJTI_311_MONOMER | -
hydrogen-sulfide:NADP+ oxidoreductase | 3 H2O + 3 NADP(+) + hydrogen sulfide <-> 3 H(+) + 3 NADPH + HSO(3)(-) | intracellular | 1.8.1.2, 1.8.2.2 | BSVBI22_A0181 or BSVBI22_B0229 or MetaCyc_GJTI_182_MONOMER | -
adenosine 3',5'-bisphosphate,sulfite:oxidized-thioredoxin oxidoreductase (3'-phosphoadenosine-5'-phosphosulfate -forming) | H(+) + thioredoxin disulfide + adenosine 3',5'-bisphosphate + HSO(3)(-) <-> thioredoxin + 3'-phosphoadenosine-5'-phosphosulfate | intracellular | 1.8.4.8 | BSVBI22_A0182 or MetaCyc_GJTI_183_MONOMER | -
ATP:adenylylsulfate 3'-phosphotransferase | H(+) + 3'-phosphoadenosine-5'-phosphosulfate + ADP <-> adenosine 5'-phosphosulfate + ATP | intracellular | 2.7.1.25 | BSVBI22_A0194 or BSVBI22_A0195 or MetaCyc_GJTI_195_MONOMER | -
ATP:sulfate adenylyltransferase | H(+) + ATP + sulfate <-> diphosphate(3-) + adenosine 5'-phosphosulfate | intracellular | 2.7.7.4 | BSVBI22_A0193 or BSVBI22_A0194 or MetaCyc_GJTI_194_MONOMER or MetaCyc_GJTI_195_MONOMER | -
3'-Phospho-5'-adenylyl sulfate 3'-phosphohydrolase | H2O + 3'-phosphoadenosine-5'-phosphosulfate <-> adenosine 5'-phosphosulfate + phosphate | intracellular | 3.1.3.7 | BSVBI22_A0195 or BSVBI22_A0194 | -
ADP:sulfate adenylyltransferase | H(+) + sulfate + ADP <-> adenosine 5'-phosphosulfate + phosphate | intracellular | 2.7.7.5 | BSVBI22_A0193 or BSVBI22_A0194 | -
Adenylylsulfate sulfohydrolase | H2O + adenosine 5'-phosphosulfate <-> 2 H(+) + AMP + sulfate | intracellular | 3.6.2.1 | BSVBI22_A0193 or BSVBI22_A0194 | -
Hydrogen-sulfide:ferredoxin oxidoreductase | 8 H(+) + 3 reduced ferredoxin + HSO(3)(-) <-> 3 oxidized ferredoxin + 3 H2O + hydrogen sulfide | intracellular | 1.8.7.1 | BSVBI22_A0181 or BSVBI22_B0229 | -
hydrogen-sulfide:acceptor oxidoreductase | 3 H2O + hydrogen sulfide + an oxidized electron acceptor <-> 6 H(+) + AH2 + HSO(3)(-) | intracellular | 1.8.99.1 | BSVBI22_A0181 or BSVBI22_B0229 | -
thiosulfate:cyanide sulfurtranserase | H(+) + hydrogen cyanide + trioxidosulfanidosulfate(1-) <-> H(+) + isothiocyanic acid + HSO(3)(-) | intracellular | 2.8.1.1 | MetaCyc_GJTI_2315_MONOMER or MetaCyc_GJTI_1069_MONOMER | -
Succinyl-CoA:L-homoserine O-succinyltransferase | CoA + O-succinyl-L-homoserinate(1-) <-> L-homoserine zwitterion + succinyl-CoA(5-) | intracellular | 2.3.1.46 | BSVBI22_B0481 | -

Subsystem: Sulfur metabolism